One subsystem of AGORA2 Escherichia coli P0304777 15, a genome-scale metabolic model of Escherichia coli P0304777 15, version 2.01: 3 reactions and 2 genes.

- 6,7-dihydrobiopterin + H+ + NADH -> NAD+ + 5,6,7,8-tetrahydrobiopterin in the cytosol. 6, 7-Dihydropteridine Reductase (EC 1.5.1.34), encoded by ECP030477715_RS04880.
- GTP + H2O -> 7,8-dihydroneopterin 3-triphosphate(4-) + Formate + H+ in the cytosol. GTP Cyclohydrolase I (EC 3.5.4.16), encoded by 1116176.3.2634_1.peg.
- 6,7-dihydrobiopterin + H+ + NADPH -> NADP+ + 5,6,7,8-tetrahydrobiopterin in the cytosol. NADPH:6, 7-Dihydropteridine Oxidoreductase Ec:1.5.1.34, encoded by ECP030477715_RS04880.

Genes: ECP030477715_RS04880, 1116176.3.2634_1.peg

Subsystem: Tetrahydrobiopterin metabolism